One subsystem of The Consensus Genome-Scale Metabolic Model of Yeast (hongzhonglu/digital_cell_course), a genome-scale metabolic model of Saccharomyces cerevisiae S288C: 8 reactions and 10 genes.

reaction | equation | compartment | EC | gene rule | PMID
2-aminoadipate transaminase | 2-oxoadipic acid + L-glutamate <-> 2-oxoglutarate + L-2-aminoadipate | cytoplasm | 2.6.1.39, 2.6.1.57, 2.6.1.7 | YER152C or ARO8 or BNA3 | 10714900, 19342587
L-aminoadipate-semialdehyde dehydrogenase (NADPH) | ATP + H+ + L-2-aminoadipate + NADPH -> AMP + diphosphate + L-allysine + NADP(+) | cytoplasm | 1.2.1.31, 1.2.1.95, 2.7.8.7 | LYS2 and LYS5 | 3928261
saccharopine dehydrogenase (NADP, L-glutamate forming) | H+ + L-allysine + L-glutamate + NADPH -> H2O + L-saccharopine + NADP(+) | cytoplasm | 1.5.1.10 | LYS9 | 3123231
saccharopine dehydrogenase (NAD, L-lysine forming) | H2O + L-saccharopine + NAD -> 2-oxoglutarate + H+ + L-lysine + NADH | cytoplasm | 1.5.1.7 | LYS1 | 3928261
2-methylcitrate dehydratase | homocitrate <-> but-1-ene-1,2,4-tricarboxylic acid + H2O | mitochondrion | 4.2.1.36 | LYS4 | 5908136
homoacontinate hydratase | but-1-ene-1,2,4-tricarboxylic acid + H2O <-> homoisocitrate | mitochondrion | 4.2.1.36 | ACO2 or LYS4 | 2507177
homoisocitrate dehydrogenase | homoisocitrate + NAD -> 2-oxoadipic acid + CO2 + NADH | mitochondrion | 1.1.1.87 | LYS12 | 10714900
citrate hydroxymutase | citrate <-> isocitrate | mitochondrion | 4.2.1.- | ACO2 | -

Subsystem: Lysine metabolism